AGORA 1.03 Bacteroides caccae ATCC 43185: Sulfur metabolism
Organism: Bacteroides caccae ATCC 43185
4 reactions and 3 genes.

1. AMP,sulfite:(FAD) oxidoreductase (AMPSO3OX)
   AMP + FAD + 2 H+ + Sulfite <=> 5-adenylyl sulfate(2-) + FADH2  (cytosol)

2. Sulfate adenyltransferase (SADT2), EC 2.7.7.4
   ATP + GTP + H2O + sulfate => 5-adenylyl sulfate(2-) + GDP + phosphate + Diphosphate  (cytosol)
   Genes: 411901.7.peg.2184 and 411901.7.peg.2185

3. sulfite reductase (NADPH2) (SULRi)
   5 H+ + 3 NADPH + Sulfite => 3 H2O + Hydrogen sulfide + 3 NADP+  (cytosol)

4. Thioredoxin reductase (EC 1.8.1.9) (TRDRr)
   H+ + NADPH + Oxidized thioredoxin <=> NADP+ + Reduced thioredoxin  (cytosol)
   Genes: 411901.7.peg.1812

Genes: 411901.7.peg.2184, 411901.7.peg.2185, 411901.7.peg.1812